Pathway: Nucleotide metabolism - Thalassospira tepidiphila
KEGG pathway ttb01232
Organism: Thalassospira tepidiphila (Prokaryotes > Bacteria > Alphaproteobacteria > Thalassospira)
Genes are placed on KEGG's reference pathway by orthology. The organism may not use every step.
Only part of this genome's gene assignments is listed here.
Class: Pathway map

[Pyrimidine ribonucleotide biosynthesis, UMP => UDP/UTP,CDP/CTP (module M00052, complete in this genome)]
(1) UMP <=> UDP. ATP + UMP <=> ADP + UDP (R00158, EC 2.7.4.22). Catalysed by uridylate kinase: pyrH (MACH01_15710).
(2) UDP <=> UTP. ATP + UDP <=> ADP + UTP (R00156, EC 2.7.4.6). Catalysed by nucleoside-diphosphate kinase: ndk (MACH01_23540).
(3) UTP => CTP. ATP + UTP + Ammonia <=> ADP + Orthophosphate + CTP (R00571, EC 6.3.4.2). Catalysed by CTP synthase: pyrG (MACH01_15980). Alternatively: ATP + UTP + L-Glutamine + H2O <=> ADP + Orthophosphate + CTP + L-Glutamate (R00573, EC 6.3.4.2). Catalysed by CTP synthase: pyrG.
(4) CTP <=> CDP. ATP + CDP <=> ADP + CTP (R00570, EC 2.7.4.6). Catalysed by nucleoside-diphosphate kinase: ndk.

[Adenine ribonucleotide biosynthesis, IMP => ADP,ATP (module M00049, complete in this genome)]
(1) IMP => N6-(1,2-Dicarboxyethyl)-AMP. GTP + IMP + L-Aspartate <=> GDP + Orthophosphate + N6-(1,2-Dicarboxyethyl)-AMP (R01135, EC 6.3.4.4). Catalysed by adenylosuccinate synthase: purA (MACH01_19580).
(2) N6-(1,2-Dicarboxyethyl)-AMP => AMP. Reaction R01083.
(3) AMP <=> ADP. ATP + AMP <=> 2 ADP (R00127, EC 2.7.4.3). Catalysed by adenylate kinase: adk (MACH01_24160).
(4) ADP <=> ATP. ATP + NDP <=> ADP + Nucleoside triphosphate (R00331, EC 2.7.4.6). Catalysed by nucleoside-diphosphate kinase: ndk.

[Pyrimidine deoxyribonucleotide biosynthesis, UDP => dTTP (module M00938, partly present)]
(1) UDP <=> dUDP. Reaction R02018.
(2) dUDP <=> dUTP. ATP + dUDP <=> ADP + dUTP (R02331, EC 2.7.4.6). Catalysed by nucleoside-diphosphate kinase: ndk.
(3) dUTP => dUMP. dUTP + H2O <=> dUMP + Diphosphate (R02100, EC 3.6.1.23). Catalysed by dUTP diphosphatase: dut (MACH01_38100).
(4) dUMP => dTMP. dUMP + 5,10-Methylenetetrahydrofolate <=> Dihydrofolate + dTMP (R02101, EC 2.1.1.45). Catalysed by thymidylate synthase: thyA (MACH01_25630).
(5) dTMP => dTDP. ATP + dTMP <=> ADP + dTDP (R02094, EC 2.7.4.9). Catalysed by dTMP kinase: tmk (MACH01_17560).
(6) dTDP <=> dTTP. ATP + dTDP <=> ADP + dTTP (R02093, EC 2.7.4.6). Catalysed by nucleoside-diphosphate kinase: ndk.

[Deoxyribonucleotide biosynthesis, ADP/GDP/CDP/UDP => dATP/dGTP/dCTP/dUTP (module M00053, partly present)]
(1) ADP => dADP. Reaction R02017.
(2) dADP <=> dATP. ATP + dADP <=> ADP + dATP (R01137, EC 2.7.4.6). Catalysed by nucleoside-diphosphate kinase: ndk.
(3) New starting compound: GDP => dGDP. Reaction R02019.
(4) dGDP <=> dGTP. ATP + dGDP <=> ADP + dGTP (R01857, EC 2.7.4.6). Catalysed by nucleoside-diphosphate kinase: ndk.
(5) New starting compound: CDP => dCDP. Reaction R02024.
(6) dCDP <=> dCTP. ATP + dCDP <=> ADP + dCTP (R02326, EC 2.7.4.6). Catalysed by nucleoside-diphosphate kinase: ndk.
(7) New starting compound: UDP <=> dUDP. Reaction R02018.
(8) dUDP <=> dUTP. Reaction R02331 (ndk), as in step 2 of module M00938.

[Adenine ribonucleotide degradation, AMP => Urate (module M00958, partly present)]
(1) AMP => IMP. Reaction R00181.
(2) IMP => Inosine. IMP + H2O <=> Inosine + Orthophosphate (R01126, EC 3.1.3.5). Catalysed by 5'/3'-nucleotidase: surE (MACH01_18090).
(3) From the substrate of step 1: AMP => Adenosine. AMP + H2O <=> Adenosine + Orthophosphate (R00183, EC 3.1.3.5). Catalysed by 5'/3'-nucleotidase: surE.
(4) Adenosine => Inosine. Adenosine + H2O <=> Inosine + Ammonia (R01560, EC 3.5.4.4). Catalysed by purine-nucleoside/S-methyl-5'-thioadenosine phosphorylase / adenosine deaminase: MACH01_30400.
(5) Inosine <=> Hypoxanthine. Inosine + Orthophosphate <=> Hypoxanthine + alpha-D-Ribose 1-phosphate (R01863, EC 2.4.2.1). Catalysed by purine-nucleoside phosphorylase: MACH01_18730; purine-nucleoside/S-methyl-5'-thioadenosine phosphorylase / adenosine deaminase: MACH01_30400.
(6) Hypoxanthine => Xanthine. Reaction R01768 or R01769.
(7) Xanthine => Urate. Reaction R02103 or R02107.

[Guanine ribonucleotide biosynthesis, IMP => GDP,GTP (module M00050, partly present)]
(1) IMP => Xanthosine 5'-phosphate. IMP + NAD+ + H2O <=> Xanthosine 5'-phosphate + NADH + H+ (R01130, EC 1.1.1.205). Catalysed by IMP dehydrogenase: guaB (MACH01_25200).
(2) Xanthosine 5'-phosphate => GMP. Reaction R01230 or R01231.
(3) GMP <=> GDP. ATP + GMP <=> ADP + GDP (R00332, EC 2.7.4.8). Catalysed by guanylate kinase: gmk (MACH01_12100).
(4) GDP <=> GTP. ATP + GDP <=> ADP + GTP (R00330, EC 2.7.4.6). Catalysed by nucleoside-diphosphate kinase: ndk.

[Guanine ribonucleotide degradation, GMP => Urate (module M00959, partly present)]
(1) GMP => Guanosine. GMP + H2O <=> Guanosine + Orthophosphate (R01227, EC 3.1.3.5). Catalysed by 5'/3'-nucleotidase: surE.
(2) Guanosine <=> Guanine. Guanosine + Orthophosphate <=> Guanine + alpha-D-Ribose 1-phosphate (R02147, EC 2.4.2.1). Catalysed by purine-nucleoside phosphorylase: MACH01_18730; purine-nucleoside/S-methyl-5'-thioadenosine phosphorylase / adenosine deaminase: MACH01_30400.
(3) Guanine => Xanthine. Reaction R01676.
(4) Xanthine => Urate. Reaction R02103 or R02107.

[Further reactions]
* AMP => Adenine. AMP + H2O <=> Adenine + D-Ribose 5-phosphate (R00182, EC 3.2.2.4). Catalysed by AMP nucleosidase: amn (MACH01_06200).
* Adenine <=> AMP. AMP + Diphosphate <=> Adenine + 5-Phospho-alpha-D-ribose 1-diphosphate (R00190, EC 2.4.2.7). Catalysed by adenine phosphoribosyltransferase: apt (MACH01_20380).
* Adenine => Hypoxanthine. Adenine + H2O <=> Hypoxanthine + Ammonia (R01244, EC 3.5.4.2). Catalysed by adenine deaminase: ade (MACH01_38030).
* Hypoxanthine => IMP. IMP + Diphosphate <=> Hypoxanthine + 5-Phospho-alpha-D-ribose 1-diphosphate (R01132, EC 2.4.2.8). Catalysed by hypoxanthine phosphoribosyltransferase: HPRT (MACH01_14300).
* dGMP => Deoxyguanosine. dGMP + H2O <=> Deoxyguanosine + Orthophosphate (R01968, EC 3.1.3.5). Catalysed by 5'/3'-nucleotidase: surE.
* Deoxyguanosine <=> Guanine. Deoxyguanosine + Orthophosphate <=> Guanine + 2-Deoxy-D-ribose 1-phosphate (R01969, EC 2.4.2.1). Catalysed by purine-nucleoside phosphorylase: MACH01_18730.
* Guanine => GMP. GMP + Diphosphate <=> Guanine + 5-Phospho-alpha-D-ribose 1-diphosphate (R01229, EC 2.4.2.22, 2.4.2.8). Catalysed by hypoxanthine phosphoribosyltransferase: HPRT; xanthine phosphoribosyltransferase: gpt (MACH01_01330).
* dGMP <=> dGDP. ATP + dGMP <=> ADP + dGDP (R02090, EC 2.7.4.8). Catalysed by guanylate kinase: gmk.
* Uracil => UMP. UMP + Diphosphate <=> Uracil + 5-Phospho-alpha-D-ribose 1-diphosphate (R00966, EC 2.4.2.9). Catalysed by uracil phosphoribosyltransferase: upp (MACH01_13930).
* UMP => Uridine. UMP + H2O <=> Uridine + Orthophosphate (R00963, EC 3.1.3.5). Catalysed by 5'/3'-nucleotidase: surE.
* CMP => Cytidine. CMP + H2O <=> Cytidine + Orthophosphate (R00511, EC 3.1.3.5). Catalysed by 5'/3'-nucleotidase: surE.
* CMP <=> CDP. ATP + CMP <=> ADP + CDP (R00512, EC 2.7.4.25). Catalysed by CMP/dCMP kinase: cmk (MACH01_39250).
* Cytidine => Uridine. Cytidine + H2O <=> Uridine + Ammonia (R01878, EC 3.5.4.5). Catalysed by cytidine deaminase: cdd (MACH01_18740).
* dUMP => dUDP. ATP + dUMP <=> ADP + dUDP (R02098, EC 2.7.4.9). Catalysed by dTMP kinase: tmk.
* dUMP => Deoxyuridine. dUMP + H2O <=> Deoxyuridine + Orthophosphate (R02102, EC 3.1.3.5). Catalysed by 5'/3'-nucleotidase: surE.
* Deoxyuridine => dUMP. ATP + Deoxyuridine <=> ADP + dUMP (R02099, EC 2.7.1.21). Catalysed by thymidine kinase: tdk (MACH01_18950).
* dCMP => Deoxycytidine. dCMP + H2O <=> Deoxycytidine + Orthophosphate (R01664, EC 3.1.3.5). Catalysed by 5'/3'-nucleotidase: surE.
* dCMP <=> dCDP. ATP + dCMP <=> ADP + dCDP (R01665, EC 2.7.4.25). Catalysed by CMP/dCMP kinase: cmk.
* Deoxycytidine => Deoxyuridine. Deoxycytidine + H2O <=> Deoxyuridine + Ammonia (R02485, EC 3.5.4.5). Catalysed by cytidine deaminase: cdd.
* dCTP => dUTP. dCTP + H2O <=> dUTP + Ammonia (R02325, EC 3.5.4.13). Catalysed by dCTP deaminase: dcd (MACH01_27960).
* dTMP => Thymidine. dTMP + H2O <=> Thymidine + Orthophosphate (R01569, EC 3.1.3.5). Catalysed by 5'/3'-nucleotidase: surE.
* Thymidine => dTMP. ATP + Thymidine <=> ADP + dTMP (R01567, EC 2.7.1.21). Catalysed by thymidine kinase: tdk.
* Thymidine <=> Thymine. Thymidine + Orthophosphate <=> Thymine + 2-Deoxy-D-ribose 1-phosphate (R01570, EC 2.4.2.4). Catalysed by thymidine phosphorylase: deoA (MACH01_18720).
* Adenosine <=> Adenine. Adenosine + Orthophosphate <=> Adenine + alpha-D-Ribose 1-phosphate (R01561, EC 2.4.2.1). Catalysed by purine-nucleoside phosphorylase: MACH01_18730; purine-nucleoside/S-methyl-5'-thioadenosine phosphorylase / adenosine deaminase: MACH01_30400.
* Xanthine => Xanthosine 5'-phosphate. Xanthosine 5'-phosphate + Diphosphate <=> Xanthine + 5-Phospho-alpha-D-ribose 1-diphosphate (R02142, EC 2.4.2.22, 2.4.2.8). Catalysed by hypoxanthine phosphoribosyltransferase: HPRT; xanthine phosphoribosyltransferase: gpt.
* Xanthosine 5'-phosphate => Xanthosine. Xanthosine 5'-phosphate + H2O <=> Xanthosine + Orthophosphate (R02719, EC 3.1.3.5). Catalysed by 5'/3'-nucleotidase: surE.
* Xanthosine <=> Xanthine. Xanthosine + Orthophosphate <=> Xanthine + alpha-D-Ribose 1-phosphate (R02297, EC 2.4.2.1). Catalysed by purine-nucleoside phosphorylase: MACH01_18730.
* dIDP <=> dITP. ATP + dIDP <=> ADP + dITP (R03530, EC 2.7.4.6). Catalysed by nucleoside-diphosphate kinase: ndk.
* 2'-Deoxyinosine 5'-phosphate => Deoxyinosine. 2'-Deoxyinosine 5'-phosphate + H2O <=> Deoxyinosine + Orthophosphate (R12958, EC 3.1.3.5). Catalysed by 5'/3'-nucleotidase: surE.
* Deoxyinosine <=> Hypoxanthine. Deoxyinosine + Orthophosphate <=> Hypoxanthine + 2-Deoxy-D-ribose 1-phosphate (R02748, EC 2.4.2.1). Catalysed by purine-nucleoside phosphorylase: MACH01_18730.
* IDP <=> ITP. ATP + IDP <=> ADP + ITP (R00722, EC 2.7.4.6). Catalysed by nucleoside-diphosphate kinase: ndk.
* dAMP <=> dADP. ATP + dAMP <=> ADP + dADP (R01547, EC 2.7.4.3). Catalysed by adenylate kinase: adk.
* dAMP => Deoxyadenosine. dAMP + H2O <=> Deoxyadenosine + Orthophosphate (R02088, EC 3.1.3.5). Catalysed by 5'/3'-nucleotidase: surE.
* Deoxyadenosine <=> Adenine. Deoxyadenosine + Orthophosphate <=> Adenine + 2-Deoxy-D-ribose 1-phosphate (R02557, EC 2.4.2.1). Catalysed by purine-nucleoside phosphorylase: MACH01_18730.

[Modules complete in this genome]
* Adenine ribonucleotide biosynthesis, IMP => ADP,ATP (M00049)
* Pyrimidine ribonucleotide biosynthesis, UMP => UDP/UTP,CDP/CTP (M00052)
